Lactobacillus_coryniformis_subsp_coryniformis_CECT_5711 (opencobra/cobratoolbox): Glyoxylate and dicarboxylate metabolism
Organism: Loigolactobacillus coryniformis
11 reactions and 6 genes.

1. formate dehydrogenase, EC 1.2.1.2
   NAD+ + Formate -> NADH + CO2  (cytosol)
   Genes: g.25201.CDS.1800

2. Phosphoglycolate phosphatase, EC 3.1.3.18
   H2O + 2-phosphonatoglycolate(3-) -> phosphate + glycolate  (cytosol)
   Genes: g.25201.CDS.249

3. Glycolate oxidase, EC 1.1.3.15
   O2 + glycolate -> Hydrogen peroxide + glyoxylate  (cytosol)
   Genes: g.25201.CDS.329 and unknown gene

4. Glycolate dehydrogenase (NAD), EC 1.1.1.26, 1.1.1.29, 1.1.1.79
   H+ + NADH + glyoxylate -> NAD+ + glycolate  (cytosol)
   Genes: (g.25201.CDS.609 and g.25201.CDS.609) or g.25201.CDS.609

5. Glycolate oxidase
   Ubiquinone-8 + glycolate -> Ubiquinol-8 + glyoxylate  (cytosol)
   Genes: unknown genes and g.25201.CDS.329

6. Glycolate dehydrogenase (NADP), EC 1.1.1.79
   H+ + NADPH + glyoxylate -> NADP+ + glycolate  (cytosol)
   Genes: g.25201.CDS.609 and g.25201.CDS.609

7. Glycolate oxidase
   Menaquinone 8 + glycolate -> Menaquinol 8 + glyoxylate  (cytosol)
   Genes: g.25201.CDS.329 and unknown genes

8. Glycolate oxidase
   2-Demethylmenaquinone 8 + glycolate -> 2-Demethylmenaquinol 8 + glyoxylate  (cytosol)
   Genes: unknown genes and g.25201.CDS.329

9. tartronate semialdehyde reductase, EC 1.1.1, 1.1.1.60
   H+ + NADH + 2-Hydroxy-3-oxopropanoate <-> NAD+ + D-glycerate  (cytosol)
   Genes: g.25201.CDS.939 or g.25201.CDS.939

10. glycerate kinase, EC 2.7.1.165, 2.7.1.31
   ATP + D-glycerate -> H+ + ADP + D-Glycerate 2-phosphate  (cytosol)
   Genes: g.25201.CDS.802

11. tartronate semialdehyde reductase, NADP
   H+ + NADPH + 2-Hydroxy-3-oxopropanoate -> NADP+ + D-glycerate  (cytosol)
   Genes: g.25201.CDS.939 or g.25201.CDS.939

Genes: g.25201.CDS.1800, g.25201.CDS.802, g.25201.CDS.609, g.25201.CDS.329, g.25201.CDS.249, g.25201.CDS.939